One subsystem of gapfilled_Bifidobacterium adolescentis_atcc_15703 (hariszaf/metabolic_toy_model), a genome-scale metabolic model of an organism or community that the file does not name: 21 reactions and 23 genes.
The model file names no subsystems; reactions are grouped by the subsystem or pathway that their identifiers have in BiGG, VMH, KEGG or MetaCyc, so a group may be only a fragment of its pathway.

1. L-cystathionine cysteine-lyase (deaminating; 2-oxobutanoate-forming), EC 4.4.1.1
   Cystathionine + H2O -> L-Cysteine + 2-Oxobutyrate + NH3  (cytosol)
   Genes: ENSB:tkxzFmpE9sQa1tz or ENSB:hpUpp9nyUmsI8WO

2. L-Allothreonine acetaldehyde-lyase, EC 4.1.2.48, 4.1.2.49, 4.1.2.5
   L-Allothreonine <-> Acetaldehyde + Glycine  (cytosol)
   Genes: ENSB:ldn7JxyFC0ly_Nt

3. L-threonine acetaldehyde-lyase (glycine-forming), EC 4.1.2.5
   L-Threonine <-> Glycine + Acetaldehyde  (cytosol)
   Genes: ENSB:ldn7JxyFC0ly_Nt

4. 5,10-Methylenetetrahydrofolate:glycine hydroxymethyltransferase, EC 2.1.2.1
   H2O + Glycine + 5-10-Methylenetetrahydrofolate <-> L-Serine + Tetrahydrofolate  (cytosol)
   Genes: ENSB:gAbO0BeoX0xsFxh

5. L-serine hydro-lyase (adding homocysteine; L-cystathionine-forming), EC 4.2.1.22
   L-Serine + Homocysteine <-> (2R)-2-azaniumyl-4-{[(2R)-2-azaniumyl-2-carboxylatoethyl]sulfanyl}butanoate + H2O  (cytosol)
   Genes: ENSB:zFiG-AZTAdH1M53

6. L-serine hydro-lyase [adding 1-C-(indol-3-yl)glycerol 3-phosphate; L-tryptophan and glyceraldehyde-3-phosphate-forming], EC 4.2.1.20
   L-Serine + Indoleglycerol phosphate -> H2O + L-Tryptophan + Glyceraldehyde3-phosphate  (cytosol)
   Genes: ENSB:x3wo27almBfkgUd and ENSB:dVPJ2z23Rg9oxnk

7. L-serine ammonia-lyase, EC 4.2.1.13, 4.3.1.17, 4.3.1.19
   L-Serine -> NH3 + Pyruvate  (cytosol)
   Genes: ENSB:67Lf65Uh8wut8hF or (ENSB:GuYWA7fIdnmARYC and ENSB:GuYWA7fIdnmARYC)

8. S-aminomethyldihydrolipoylprotein:(6S)-tetrahydrofolate aminomethyltransferase (ammonia-forming), EC 2.1.2.10
   S-Aminomethyldihydrolipoylprotein + Tetrahydrofolate -> NH3 + 5-10-Methylenetetrahydrofolate + Dihydrolipolprotein  (cytosol)
   Genes: ENSB:nLA3sN9uhjKm20-

9. dihydrolipoylprotein:NAD+ oxidoreductase, EC 1.8.1.4
   Dihydrolipolprotein + NAD <-> Lipoylprotein + NADH + H+  (cytosol)
   Genes: ENSB:nKsyR41VkCv03bs

10. ATP:(R)-glycerate 3-phosphotransferase, EC 2.7.1.31
   Glycerate + ATP -> ADP + H+ + 3-Phosphoglycerate  (cytosol)
   Genes: ENSB:bHjs5JmM-6LL_LN

11. 3-Phospho-D-glycerate:NAD+ 2-oxidoreductase, EC 1.1.1.95
   NAD + 3-Phosphoglycerate <-> 3-Phosphonooxypyruvate + NADH + H+  (cytosol)
   Genes: ENSB:X8Xo_64-ZyqikBm or ENSB:5E92S2c5gMygBWj

12. 3-Phosphoserine:2-oxoglutarate aminotransferase, EC 2.6.1.52
   phosphoserine + 2-Oxoglutarate <-> L-Glutamate + 3-Phosphonooxypyruvate  (cytosol)
   Genes: ENSB:U8af5Z7jGjRalAp

13. ATP:L-aspartate 4-phosphotransferase, EC 2.7.2.4
   ATP + L-Aspartate <-> 4-Phospho-L-aspartate + ADP  (cytosol)
   Genes: ENSB:ogQ_vpvltPVFty0 or ENSB:DetMk2WGMT0C-Rv

14. L-Aspartate-4-semialdehyde:NADP+ oxidoreductase (phosphorylating), EC 1.2.1.11
   NADPH + H+ + 4-Phospho-L-aspartate -> NADP + Phosphate + L-Aspartate4-semialdehyde  (cytosol)
   Genes: ENSB:L2fTF2C7meNcNYx

15. L-Homoserine:NAD+ oxidoreductase, EC 1.1.1.3
   L-Homoserine + NAD <-> NADH + H+ + L-Aspartate4-semialdehyde  (cytosol)
   Genes: ENSB:da-7H2iknN0Su7e

16. L-Homoserine:NADP+ oxidoreductase, EC 1.1.1.3
   NADP + L-Homoserine <-> NADPH + H+ + L-Aspartate4-semialdehyde  (cytosol)
   Genes: ENSB:da-7H2iknN0Su7e

17. ATP:L-homoserine O-phosphotransferase, EC 2.7.1.39
   ATP + L-Homoserine -> ADP + H+ + O-Phospho-L-homoserine  (cytosol)
   Genes: ENSB:3npxfpW_QGx23yB

18. O-phospho-L-homoserine phosphate-lyase (adding water;L-threonine-forming), EC 4.2.3.1, 4.2.99.2
   O-Phospho-L-homoserine + H2O -> L-Threonine + Phosphate  (cytosol)
   Genes: ENSB:43cCiFiFokP1z68

19. L-threonine ammonia-lyase (2-oxobutanoate-forming), EC 4.3.1.19
   L-Threonine -> NH3 + 2-Oxobutyrate  (cytosol)
   Genes: ENSB:67Lf65Uh8wut8hF

20. O-phospho-L-serine phosphohydrolase, EC 3.1.3.3
   H2O + phosphoserine -> Phosphate + L-Serine  (cytosol)
   Genes: ENSB:1y6GmWzPubV-zAQ

21. choline dehydrogenase, EC 1.1.1.1
   NAD + Choline <-> Betaine aldehyde + NADH + H+  (cytosol)
   Genes: ENSB:3yLfAyA1WkAyWIT

Genes: ENSB:tkxzFmpE9sQa1tz, ENSB:hpUpp9nyUmsI8WO, ENSB:43cCiFiFokP1z68, ENSB:nKsyR41VkCv03bs, ENSB:zFiG-AZTAdH1M53, ENSB:ldn7JxyFC0ly_Nt, ENSB:bHjs5JmM-6LL_LN, ENSB:ogQ_vpvltPVFty0, ENSB:DetMk2WGMT0C-Rv, ENSB:da-7H2iknN0Su7e, ENSB:x3wo27almBfkgUd, ENSB:dVPJ2z23Rg9oxnk, ENSB:67Lf65Uh8wut8hF, ENSB:GuYWA7fIdnmARYC, ENSB:X8Xo_64-ZyqikBm, ENSB:5E92S2c5gMygBWj, ENSB:gAbO0BeoX0xsFxh, ENSB:U8af5Z7jGjRalAp, ENSB:nLA3sN9uhjKm20-, ENSB:3npxfpW_QGx23yB, ENSB:1y6GmWzPubV-zAQ, ENSB:L2fTF2C7meNcNYx, ENSB:3yLfAyA1WkAyWIT

Subsystem: Glycine, serine and threonine metabolism